One subsystem of lane121s003986_megahit (franciscozorrilla/soil_auxo), a genome-scale metabolic model of an organism or community that the file does not name: 6 reactions and 4 genes.
The model file names no subsystems; reactions are grouped by the subsystem or pathway that their identifiers have in BiGG, VMH, KEGG or MetaCyc, so a group may be only a fragment of its pathway.

reaction | equation | compartment | EC | gene rule | PMID
Agmatine deaminase | Agmatine + H2O -> N-Carbamoylputrescine + Ammonium | cytosol | 3.5.3.12 | k141_62_flag_0_multi_264_0199_len_759741_505 | -
N-carbamoylputrescine amidohydrolase | N-Carbamoylputrescine + 2 H2O + H+ -> Bicarbonate + Ammonium + Putrescine | cytosol | - | k141_62_flag_0_multi_264_0199_len_759741_506 | -
Allantoinase | Allantoin + H2O -> Allantoate + H+ | cytosol | 3.5.2.5 | k141_68_flag_0_multi_264_9771_len_276970_239 | -
Nitric oxide dioxygenase | NADH + 2 Nitric oxide + 2 O2 -> H+ + NAD+ + 2 Nitrate | cytosol | 1.14.12.17 | k141_74_flag_0_multi_276_0000_len_471354_103 | -
Nitric oxide dioxygenase | NADPH + 2 Nitric oxide + 2 O2 -> H+ + NADP+ + 2 Nitrate | cytosol | 1.14.12.17 | k141_74_flag_0_multi_276_0000_len_471354_103 | -
Ureidoglycolate hydrolase | H2O + 2 H+ + (-)-Ureidoglycolate -> CO2 + Glyoxylate + 2 Ammonium | cytosol | 3.5.1.116, 3.5.3.19 | - | -

Genes: k141_62_flag_0_multi_264_0199_len_759741_505, k141_68_flag_0_multi_264_9771_len_276970_239, k141_62_flag_0_multi_264_0199_len_759741_506, k141_74_flag_0_multi_276_0000_len_471354_103

Subsystem: Nitrogen metabolism